One subsystem of Path2Models BMID000000140695, a genome-scale metabolic model of Erysipelothrix rhusiopathiae (strain Fujisawa): 1 reaction and 1 gene.
The model assigns no subsystems; reactions are grouped by the KEGG pathway of their KEGG reaction, so a group may be only a fragment of its pathway. Arrows are two-way because the pipeline did not curate directions.

1. Aldehyde:NAD+ oxidoreductase, EC 1.2.1.3
   H2O + perillyl aldehyde + NAD(+) ⇌ 2 H(+) + NADH(2-) + perillate  (intracellular)
   Genes: ERH_RS08530

Subsystem: Limonene and pinene degradation